One subsystem of 1357 (emmaatlls/git_repository_emma), a genome-scale metabolic model of an organism or community that the file does not name: 16 reactions and 17 genes.
The model file names no subsystems; reactions are grouped by the subsystem or pathway that their identifiers have in BiGG, VMH, KEGG or MetaCyc, so a group may be only a fragment of its pathway.

- Agmatine + H2O => N-Carbamoylputrescine + Ammonium in the cytosol. Agmatine deaminase (EC 3.5.3.12), encoded by DGOLGJ_03282. Rhea 18037, 18038; KEGG R01416; MetaNetX MNXR95529.
- N-Carbamoylputrescine + 2 H2O + H+ => Bicarbonate + Ammonium + Putrescine in the cytosol. N-carbamoylputrescine amidohydrolase, encoded by DGOLGJ_03190. MetaNetX MNXR96483.
- ATP + Bicarbonate + Urea <=> ADP + Allophanate + H+ + Phosphate in the cytosol. Urea carboxylase (EC 6.3.4.6), encoded by DGOLGJ_02508. Rhea 20896, 20897; KEGG R00774; MetaNetX MNXR105149.
- Allophanate + H2O + 3 H+ => 2 CO2 + 2 Ammonium in the cytosol. Allophanate hydrolase (EC 3.5.1.54), encoded by DGOLGJ_00599 or (DGOLGJ_00599 and DGOLGJ_02508). Rhea 19029, 19030; KEGG R00005; MetaNetX MNXR95786.
- Allantoin + H2O => Allantoate + H+ in the cytosol. Allantoinase (EC 3.5.2.5), encoded by DGOLGJ_05229. Rhea 30819, 30820; MetaNetX MNXR95769.
- Anthranilate + Nicotinamide adenine dinucleotide - reduced + O2 + 2 H+ => Catechol + CO2 + Nicotinamide adenine dinucleotide + Ammonia in the cytosol. ANDO1, encoded by DGOLGJ_02042 and DGOLGJ_02043.
- Anthranilate + Nicotinamide adenine dinucleotide phosphate - reduced + O2 + 2 H+ => Catechol + CO2 + Nicotinamide adenine dinucleotide phosphate + Ammonia in the cytosol. ANDO2, encoded by DGOLGJ_02042 and DGOLGJ_02043.
- ATP + CO2 + Ammonium <=> ADP + Carbamoyl phosphate + 2 H+ in the cytosol. Carbamate kinase (EC 2.7.2.2), encoded by DGOLGJ_03795. Rhea 10152, 10153; KEGG R00150; MetaNetX MNXR96482.
- CO2 + H2O <=> Carbonic acid in the cytosol. Carboxylic acid dissociation, encoded by DGOLGJ_03454. MetaNetX MNXR138493.
- Nitrate [periplasm] + Ubiquinol-8 [cytosol] => H2O [periplasm] + Nitrite [periplasm] + Ubiquinone-8 [cytosol]. Nitrate reductase (Ubiquinol-8), encoded by DGOLGJ_00781 and DGOLGJ_00782 and DGOLGJ_00783. Rhea 29123, 29124; MetaNetX MNXR101987.
- Menaquinol 8 [cytosol] + Nitrate [periplasm] => H2O [periplasm] + Menaquinone 8 [cytosol] + Nitrite [periplasm]. Nitrate reductase (Menaquinol-8) (periplasm) (EC 1.7.99.4), encoded by (DGOLGJ_00781 and DGOLGJ_00782 and DGOLGJ_00783) or (DGOLGJ_00781 and DGOLGJ_00782 and DGOLGJ_00783 and DGOLGJ_00784). MetaNetX MNXR101989.
- Nicotinamide adenine dinucleotide - reduced + 2 Nitric oxide + 2 O2 => H+ + Nicotinamide adenine dinucleotide + 2 Nitrate in the cytosol. Nitric oxide dioxygenase (EC 1.14.12.17), encoded by DGOLGJ_01240. Rhea 19469, 19470; KEGG R05724; MetaNetX MNXR101996.
- H+ + Nicotinamide adenine dinucleotide - reduced + Nitrate => H2O + Nicotinamide adenine dinucleotide + Nitrite in the cytosol. Nitrate reductase (NADH) (EC 1.7.1.1, 1.7.1.2), encoded by DGOLGJ_01810. Rhea 17913, 17914; KEGG R00794; MetaNetX MNXR101964.
- 5 H+ + 3 Nicotinamide adenine dinucleotide phosphate - reduced + Nitrite => 2 H2O + 3 Nicotinamide adenine dinucleotide phosphate + Ammonium in the cytosol. Nitrite Reductase (NADPH) (EC 1.7.1.4), encoded by DGOLGJ_01568. Rhea 24632, 24633; KEGG R00789; MetaNetX MNXR102063.
- Nicotinamide adenine dinucleotide phosphate - reduced + 2 Nitric oxide + 2 O2 => H+ + Nicotinamide adenine dinucleotide phosphate + 2 Nitrate in the cytosol. Nitric oxide dioxygenase (EC 1.14.12.17), encoded by DGOLGJ_01240. Rhea 19465, 19466; KEGG R05725; MetaNetX MNXR101997.
- H2O + 2 H+ + (-)-Ureidoglycolate => CO2 + Glyoxylate + 2 Ammonium in the cytosol. Ureidoglycolate hydrolase (EC 3.5.1.116, 3.5.3.19), encoded by DGOLGJ_05227. Rhea 19809, 19810; KEGG R00469; MetaNetX MNXR105091.

Genes: DGOLGJ_03282, DGOLGJ_05229, DGOLGJ_00599, DGOLGJ_02508, DGOLGJ_02042, DGOLGJ_02043, DGOLGJ_03795, DGOLGJ_03190, DGOLGJ_03454, DGOLGJ_01810, DGOLGJ_00781, DGOLGJ_00782, DGOLGJ_00783, DGOLGJ_00784, DGOLGJ_01240, DGOLGJ_01568, DGOLGJ_05227

Subsystem: Nitrogen metabolism